Lactobacillus reuteri strain 107k (Tjmoutinho/Lactobacillus): Glycerophospholipid metabolism
Organism: Limosilactobacillus reuteri
9 reactions and 6 genes.
The model file names no subsystems; reactions are grouped by the subsystem or pathway that their identifiers have in BiGG, VMH, KEGG or MetaCyc, so a group may be only a fragment of its pathway.

1. sn-Glycero-3-phosphocholine glycerophosphohydrolase, EC 3.1.4.2, 3.1.4.46
   H2O + Glycerophosphocholine -> H+ + Glycerol-3-phosphate + Choline  (cytosol)
   Genes: 1598_._330_._peg_._645

2. sn-Glycerol-3-phosphate:NADP+ 2-oxidoreductase, EC 1.1.1.94
   NADP + Glycerol-3-phosphate <-> NADPH + H+ + Glycerone-phosphate  (cytosol)
   Genes: 1598_._330_._peg_._1628 or 1598_._330_._peg_._1628

3. sn-Glycerol-3-phosphate:NAD+ 2-oxidoreductase, EC 1.1.1.8, 1.1.1.94
   NAD + Glycerol-3-phosphate <-> NADH + H+ + Glycerone-phosphate  (cytosol)
   Genes: 1598_._330_._peg_._1628 or 1598_._330_._peg_._1628

4. Acyl-CoA:glycerone-phosphate O-acyltransferase, EC 2.3.1.42
   Glycerone-phosphate + Acyl-CoA <-> CoA + Acylglycerone phosphate  (cytosol)
   Genes: 1598_._330_._peg_._71

5. sn-Glycero-3-phosphoethanolamine glycerophosphohydrolase, EC 3.1.4.2, 3.1.4.46
   H2O + Glycerophosphoethanolamine <-> H+ + Glycerol-3-phosphate + Aminoethanol  (cytosol)
   Genes: 1598_._330_._peg_._645

6. CTP:sn-glycerol-3-phosphate cytidylyltransferase, EC 2.7.7.39
   CTP + Glycerol-3-phosphate -> PPi + CDPglycerol  (cytosol)

7. ethanolamine ammonia-lyase (acetaldehyde-forming), EC 4.3.1.7
   Aminoethanol <-> NH3 + Acetaldehyde  (cytosol)
   Genes: 1598_._330_._peg_._270

8. ATP:choline phosphotransferase, EC 2.7.1.32
   ATP + Choline <-> ADP + H+ + Phosphocholine  (cytosol)
   Genes: 1598_._330_._peg_._748

9. CTP:ethanolamine-phosphate cytidylyltransferase, EC 2.7.7.14
   CTP + Phosphoethanolamine <-> PPi + CDPethanolamine  (cytosol)
   Genes: 1598_._330_._peg_._1303

Genes: 1598_._330_._peg_._270, 1598_._330_._peg_._1628, 1598_._330_._peg_._645, 1598_._330_._peg_._1303, 1598_._330_._peg_._748, 1598_._330_._peg_._71